One subsystem of 1207055.0 (lanl/friendlyNets), a genome-scale metabolic model of Sphingobium sp. C100: 3 reactions and 10 genes.
The model file names no subsystems; reactions are grouped by the subsystem or pathway that their identifiers have in BiGG, VMH, KEGG or MetaCyc, so a group may be only a fragment of its pathway.

1. Propionyladenylate:CoA propionyltransferase, EC 6.2.1.1, 6.2.1.17
   Propionyladenylate + CoA → AMP + H+ + Propionyl-CoA  (cytosol)
   Genes: ETI62966.1 or ETI65781.1

2. propanoyl-CoA:phosphate propanoyltransferase, EC 2.3.1.-, 2.3.1.222, 2.3.1.8
   Phosphate + Propionyl-CoA ⇌ Propionyl phosphate + CoA  (cytosol)
   Genes: ETI60501.1 or ETI65530.1 or ETI64553.1 or ETI65109.1

3. Propane-1,3-diol:NAD+ 1-oxidoreductase, EC 1.1.1.1, 1.1.1.202
   Propanal + NADH + H+ ⇌ Optal + NAD  (cytosol)
   Genes: ETI63700.1 or ETI65121.1 or ETI64545.1 or ETI63687.1

Subsystem: Propanoate metabolism